. (ModelSEED/MicrobiomeNotebooks): Citrate cycle (TCA cycle)
Organism: Veillonella dispar ATCC 17748
4 reactions and 10 genes.
The model file names no subsystems; reactions are grouped by the subsystem or pathway that their identifiers have in BiGG, VMH, KEGG or MetaCyc, so a group may be only a fragment of its pathway.

1. Pyruvate:carbon-dioxide ligase (ADP-forming) (rxn00250_c0), EC 6.4.1.1
   ATP + Pyruvate + H2CO3 ⇌ ADP + Phosphate + Oxaloacetate + H+  (cytosol)
   Genes: NBPJEL_05905 and NBPJEL_01870

2. (S)-malate:NAD+ oxidoreductase (rxn00248_c0), EC 1.1.1.299, 1.1.1.37
   NAD + L-Malate ⇌ NADH + Oxaloacetate + H+  (cytosol)
   Genes: NBPJEL_08585

3. (S)-malate hydro-lyase (fumarate-forming) (rxn00799_c0), EC 4.2.1.2
   L-Malate ⇌ H2O + Fumarate  (cytosol)
   Genes: NBPJEL_09035 or NBPJEL_02625 or NBPJEL_08180 or NBPJEL_02620 or NBPJEL_08185

4. 2-oxoglutarate:ferredoxin oxidoreductase (decarboxylating) (rxn14048_c0), EC 1.2.7.3
   CoA + 2-Oxoglutarate + 2 Oxidizedferredoxin → CO2 + H+ + Succinyl-CoA + 2 Reducedferredoxin  (cytosol)
   Genes: NBPJEL_07810 and NBPJEL_07815 and NBPJEL_07815